One subsystem of 196620.5 (emmamglass/PATHGENN), a genome-scale metabolic model of Staphylococcus aureus subsp. aureus MW2: 6 reactions and 10 genes.
The model file names no subsystems; reactions are grouped by the subsystem or pathway that their identifiers have in BiGG, VMH, KEGG or MetaCyc, so a group may be only a fragment of its pathway.
The model names genes by KEGG entries, such as lmoi:VV02_16325. These are probably homologs, not this organism's own genes.

- (4S,7R)-4-Isopropenyl-7-methyl-2-oxo-oxepanone + H2O → (3S)-6-Hydroxy-3-isopropenyl-heptanoate + H+ in the cytosol. 4-isopropenyl-7-methyloxepan-2-one lactonohydrolase (EC 3.1.1.83), encoded by lmoi:VV02_16325 or cbw:RR42_s1723 or seq:SZO_15360 or lmoi:VV02_08280.
- (+)-Limonene + NADPH + O2 + H+ → Limonene oxide + H2O + NADP in the cytosol. limonene,NADPH:oxygen oxidoreductase (EC 1.14.13.107), encoded by mmar:MODMU_2453 or sphd:HY78_18285 or mmal:CKJ54_11660.
- Limonene + NADH + O2 + H+ → (4S)-Limonene-1,2-epoxide + H2O + NAD in the cytosol. (S)-limonene,NADH:oxygen oxidoreductase (EC 1.14.13.107), encoded by mmar:MODMU_2453 or sphd:HY78_18285 or mmal:CKJ54_11660.
- NADH + O2 + H+ + (+)-Limonene → H2O + NAD + Limonene oxide in the cytosol. Limonene 1,2-Monooxygenase (EC 1.14.13.107), encoded by mmar:MODMU_2453 or sphd:HY78_18285 or mmal:CKJ54_11660.
- NADPH + O2 + H+ + Limonene → H2O + NADP + (4S)-Limonene-1,2-epoxide in the cytosol. (S)-limonene,NADPH:oxygen oxidoreductase (EC 1.14.13.107), encoded by mmar:MODMU_2453 or sphd:HY78_18285 or mmal:CKJ54_11660.
- Perillaldehyde + H2O + NAD ⇌ Perillic acid + NADH + 2 H+ in the cytosol. Aldehyde:NAD+ oxidoreductase (EC 1.2.1.3), encoded by sam:MW1861 or sau:SA0162 or sam:MW2046.

Genes: lmoi:VV02_16325, cbw:RR42_s1723, seq:SZO_15360, lmoi:VV02_08280, mmar:MODMU_2453, sphd:HY78_18285, mmal:CKJ54_11660, sam:MW1861, sau:SA0162, sam:MW2046

Subsystem: Limonene and pinene degradation